One subsystem of Brevundimonas-naejangsanensis (paromita98/RECONSTRUCTION-OF-GENOME-SCALE-METABOLIC-MODEL), a genome-scale metabolic model of Brevundimonas naejangsanensis: 4 reactions and 3 genes.

1. Propanoate:CoA ligase (AMP-forming), EC 6.2.1.17
   ATP + CoA + Propionate -> PPi + H+ + AMP + Propionyl-CoA  (cytosol)
   Genes: NZ_CP032707_1_1625124_1623208

2. ATP:propanoate adenylyltransferase, EC 6.2.1.17
   ATP + Propionate -> PPi + Propionyladenylate  (cytosol)
   Genes: NZ_CP032707_1_1625124_1623208

3. Propionyladenylate:CoA propionyltransferase, EC 6.2.1.17
   CoA + Propionyladenylate -> H+ + AMP + Propionyl-CoA  (cytosol)
   Genes: NZ_CP032707_1_1625124_1623208

4. 3-Hydroxypropionyl-CoA hydro-lyase, EC 4.2.1.17
   3-Hydroxypropanoyl-CoA <-> H2O + Acrylyl-CoA  (cytosol)
   Genes: NZ_CP032707_1_191874_189739 or NZ_CP032707_1_851666_853837

Subsystem: acrylate degradation II